Lactobacillus casei strain W14 (Tjmoutinho/Lactobacillus): Purine metabolism
Organism: Lacticaseibacillus casei
52 reactions and 39 genes.
The model file names no subsystems; reactions are grouped by the subsystem or pathway that their identifiers have in BiGG, VMH, KEGG or MetaCyc, so a group may be only a fragment of its pathway.

1. ATP phosphohydrolase (protein-secreting) (rxn00062_c), EC 3.6.1.15, 3.6.1.3, 3.6.1.5
   H2O + ATP -> ADP + Phosphate + H+  (cytosol)
   Genes: 1582__SBML_DOTVSBML_DOT__peg_._1796 or 1582__SBML_DOTVSBML_DOT__peg_._1943

2. guanosine-3',5'-bis(diphosphate) 3'-diphosphohydrolase (rxn00242_c), EC 3.1.7.2
   H2O + Guanosine 3',5'-bis(diphosphate) -> PPi + GDP  (cytosol)
   Genes: 1582__SBML_DOTVSBML_DOT__peg_._995

3. ATP:AMP phosphotransferase (rxn00097_c), EC 2.7.4.3
   ATP + AMP + H+ <-> 2 ADP  (cytosol)
   Genes: 1582__SBML_DOTVSBML_DOT__peg_._2061

4. 2'-Deoxyguanosine 5'-triphosphate:oxydized-thioredoxin 2'-oxidoreductase (rxn05234_c), EC 1.17.4.2
   GTP + trdrd -> H2O + dGTP + trdox  (cytosol)
   Genes: 1582__SBML_DOTVSBML_DOT__peg_._1581

5. ATP:dGDP phosphotransferase (rxn01353_c), EC 2.7.4.6
   ATP + dGDP <-> ADP + dGTP  (cytosol)
   Genes: 1582__SBML_DOTVSBML_DOT__peg_._1377

6. ATP:deoxyguanosine 5'-phosphotransferase (rxn01444_c), EC 2.7.1.113
   ATP + Deoxyguanosine <-> ADP + H+ + dGMP  (cytosol)
   Genes: (1582__SBML_DOTVSBML_DOT__peg_._78 and 1582__SBML_DOTVSBML_DOT__peg_._78) or 1582__SBML_DOTVSBML_DOT__peg_._78

7. ATP:(d)GMP phosphotransferase (rxn01509_c), EC 2.7.4.12, 2.7.4.8
   ATP + H+ + dGMP <-> ADP + dGDP  (cytosol)
   Genes: 1582__SBML_DOTVSBML_DOT__peg_._897 or 1582__SBML_DOTVSBML_DOT__peg_._897

8. 5-phosphoribosylamine:diphosphate phospho-alpha-D-ribosyltransferase (glutamate-amidating) (rxn00790_c), EC 2.4.2.14
   H2O + L-Glutamine + PRPP -> PPi + L-Glutamate + H+ + 5-Phosphoribosylamine  (cytosol)
   Genes: 1582__SBML_DOTVSBML_DOT__peg_._776 or 1582__SBML_DOTVSBML_DOT__peg_._2350

9. 5-Phospho-D-ribosylamine:glycine ligase (ADP-forming) (rxn02895_c), EC 6.3.4.13
   ATP + Glycine + 5-Phosphoribosylamine -> ADP + Phosphate + H+ + GAR  (cytosol)
   Genes: 1582__SBML_DOTVSBML_DOT__peg_._780

10. 10-Formyltetrahydrofolate:5'-phosphoribosylglycinamide formyltransferase (rxn03004_c), EC 2.1.2.2
   10-Formyltetrahydrofolate + GAR <-> H+ + Tetrahydrofolate + N-Formyl-GAR  (cytosol)
   Genes: 1582__SBML_DOTVSBML_DOT__peg_._778 or 1582__SBML_DOTVSBML_DOT__peg_._778

11. 10-Formyltetrahydrofolate:5'-phosphoribosyl-5-amino-4-imidazolecarboxamide formyltransferase (rxn03137_c), EC 2.1.2.3
   10-Formyltetrahydrofolate + AICAR <-> Tetrahydrofolate + FAICAR  (cytosol)
   Genes: 1582__SBML_DOTVSBML_DOT__peg_._779 and 1582__SBML_DOTVSBML_DOT__peg_._779

12. IMP 1,2-hydrolase (decyclizing) (rxn00832_c), EC 2.1.2.3, 3.5.4.10
   H2O + IMP <-> FAICAR  (cytosol)
   Genes: 1582__SBML_DOTVSBML_DOT__peg_._779 and 1582__SBML_DOTVSBML_DOT__peg_._779

13. 5'-Phosphoribosylformylglycinamide:L-glutamine amido-ligase (ADP-forming) (rxn03084_c), EC 6.3.5.3
   H2O + ATP + L-Glutamine + N-Formyl-GAR -> ADP + Phosphate + L-Glutamate + H+ + 5'-Phosphoribosylformylglycinamidine  (cytosol)
   Genes: 1582__SBML_DOTVSBML_DOT__peg_._773 and 1582__SBML_DOTVSBML_DOT__peg_._774 and 1582__SBML_DOTVSBML_DOT__peg_._775

14. 2-(Formamido)-N1-(5-phosphoribosyl)acetamidine cyclo-ligase (ADP-forming) (rxn02937_c), EC 6.3.3.1
   ATP + 5'-Phosphoribosylformylglycinamidine <-> ADP + Phosphate + H+ + AIR  (cytosol)
   Genes: 1582__SBML_DOTVSBML_DOT__peg_._777 or 1582__SBML_DOTVSBML_DOT__peg_._777

15. ATP:GDP phosphotransferase (rxn00237_c), EC 2.7.4.6
   ATP + GDP <-> ADP + GTP  (cytosol)
   Genes: 1582__SBML_DOTVSBML_DOT__peg_._1377

16. guanosine:phosphate alpha-D-ribosyltransferase (rxn01548_c), EC 2.4.2.1, 2.4.2.15
   Phosphate + Guanosine <-> Guanine + Ribose 1-phosphate  (cytosol)
   Genes: 1582__SBML_DOTVSBML_DOT__peg_._1867

17. GMP:diphosphate 5-phospho-alpha-D-ribosyltransferase (rxn00915_c), EC 2.4.2.22, 2.4.2.7, 2.4.2.8
   PRPP + Guanine -> PPi + H+ + GMP  (cytosol)
   Genes: 1582__SBML_DOTVSBML_DOT__peg_._2153

18. inosine-5'-phosphate:NADP+ oxidoreductase (aminating) (rxn00837_c), EC 1.6.6.8, 1.7.1.7
   NADPH + 2 H+ + GMP -> NADP + NH3 + IMP  (cytosol)
   Genes: 1582__SBML_DOTVSBML_DOT__peg_._1195

19. IMP:L-aspartate ligase (GDP-forming) (rxn00838_c), EC 6.3.4.4
   GTP + L-Aspartate + IMP -> Phosphate + GDP + 2 H+ + Adenylosuccinate  (cytosol)
   Genes: 1582__SBML_DOTVSBML_DOT__peg_._1590

20. N6-(1,2-dicarboxyethyl)AMP AMP-lyase (fumarate-forming) (rxn00800_c), EC 4.3.2.2
   Adenylosuccinate <-> AMP + Fumarate  (cytosol)
   Genes: 1582__SBML_DOTVSBML_DOT__peg_._2611 or 1582__SBML_DOTVSBML_DOT__peg_._2611

21. 1-(5'-Phosphoribosyl)-5-amino-4-(N-succinocarboxamide)-imidazole AMP-lyase (rxn03136_c), EC 4.3.2.2
   SAICAR <-> H+ + Fumarate + AICAR  (cytosol)
   Genes: 1582__SBML_DOTVSBML_DOT__peg_._2611 or 1582__SBML_DOTVSBML_DOT__peg_._2611

22. IMP:NAD+ oxidoreductase (rxn00834_c), EC 1.1.1.205
   H2O + NAD + IMP <-> NADH + H+ + XMP  (cytosol)
   Genes: 1582__SBML_DOTVSBML_DOT__peg_._1492

23. ATP:GMP phosphotransferase (rxn00239_c), EC 2.7.4.8
   ATP + H+ + GMP <-> ADP + GDP  (cytosol)
   Genes: 1582__SBML_DOTVSBML_DOT__peg_._897 or 1582__SBML_DOTVSBML_DOT__peg_._897

24. Deoxyguanosine:orthophosphate ribosyltransferase (rxn01446_c), EC 2.4.2.1, 2.4.2.4
   Phosphate + Deoxyguanosine <-> Guanine + deoxyribose-1-phosphate  (cytosol)
   Genes: 1582__SBML_DOTVSBML_DOT__peg_._1867

25. Guanine aminohydrolase (rxn01225_c), EC 3.5.4.3
   H2O + H+ + Guanine -> NH3 + XAN  (cytosol)
   Genes: 1582__SBML_DOTVSBML_DOT__peg_._4 or 1582__SBML_DOTVSBML_DOT__peg_._525

26. XMP:pyrophosphate phosphoribosyltransferase (rxn01544_c), EC 2.4.2.22, 2.4.2.8
   PRPP + XAN -> PPi + H+ + XMP  (cytosol)
   Genes: 1582__SBML_DOTVSBML_DOT__peg_._2153 or 1582__SBML_DOTVSBML_DOT__peg_._2614

27. Xanthosine:orthophosphate ribosyltransferase (rxn01649_c), EC 2.4.2.-, 2.4.2.1
   Phosphate + Xanthosine <-> XAN + Ribose 1-phosphate  (cytosol)
   Genes: 1582__SBML_DOTVSBML_DOT__peg_._1867

28. inosine:phosphate alpha-D-ribosyltransferase (rxn01358_c), EC 2.4.2.1, 2.4.2.15
   Phosphate + Inosine <-> HYXN + Ribose 1-phosphate  (cytosol)
   Genes: 1582__SBML_DOTVSBML_DOT__peg_._1867

29. IMP:diphosphate phospho-D-ribosyltransferase (rxn00836_c), EC 2.4.2.8
   PRPP + HYXN -> PPi + H+ + IMP  (cytosol)
   Genes: 1582__SBML_DOTVSBML_DOT__peg_._2153

30. Deoxyinosine:orthophosphate ribosyltransferase (rxn01985_c), EC 2.4.2.1, 2.4.2.4
   Phosphate + Deoxyinosine <-> HYXN + deoxyribose-1-phosphate  (cytosol)
   Genes: 1582__SBML_DOTVSBML_DOT__peg_._1867

31. Deoxyadenosine:orthophosphate ribosyltransferase (rxn01859_c), EC 2.4.2.1
   Phosphate + Deoxyadenosine <-> Adenine + deoxyribose-1-phosphate  (cytosol)
   Genes: 1582__SBML_DOTVSBML_DOT__peg_._1867

32. AMP:diphosphate phospho-D-ribosyltransferase (rxn00139_c), EC 2.4.2.7, 2.4.2.8
   PRPP + Adenine -> PPi + AMP + H+  (cytosol)
   Genes: 1582__SBML_DOTVSBML_DOT__peg_._975

33. Adenosine:phosphate alpha-D-ribosyltransferase (rxn01138_c), EC 2.4.2.1
   Phosphate + Adenosine <-> Adenine + Ribose 1-phosphate  (cytosol)
   Genes: 1582__SBML_DOTVSBML_DOT__peg_._1867

34. urate-3-ribonucleoside:phosphate D-ribosyltransferase (rxn06205_c), EC 2.4.2.16
   Phosphate + Urate-3-ribonucleoside <-> Urate + Ribose 1-phosphate  (cytosol)
   Genes: 1582__SBML_DOTVSBML_DOT__peg_._526

35. 1-(5-Phosphoribosyl)-5-amino-4-carboxyimidazole:L-aspartate ligase (ADP-forming) (rxn03147_c), EC 6.3.2.6
   ATP + L-Aspartate + 5'-Phosphoribosyl-4-carboxy-5-aminoimidazole -> ADP + Phosphate + H+ + SAICAR  (cytosol)
   Genes: 1582__SBML_DOTVSBML_DOT__peg_._772 or 1582__SBML_DOTVSBML_DOT__peg_._777

36. ATP:IDP phosphotransferase (rxn00515_c), EC 2.7.4.6
   ATP + IDP <-> ADP + ITP  (cytosol)
   Genes: 1582__SBML_DOTVSBML_DOT__peg_._1377

37. ADPribose ribophosphohydrolase (rxn00775_c), EC 3.6.1.-, 3.6.1.13, 3.6.1.21
   H2O + ADPribose -> AMP + 2 H+ + ribose-5-phosphate  (cytosol)
   Genes: 1582__SBML_DOTVSBML_DOT__peg_._156 or 1582__SBML_DOTVSBML_DOT__peg_._310

38. ATP:deoxyadenosine 5'-phosphotransferase (rxn01508_c), EC 2.7.1.76
   ATP + Deoxyadenosine <-> ADP + H+ + dAMP  (cytosol)
   Genes: 1582__SBML_DOTVSBML_DOT__peg_._78 and 1582__SBML_DOTVSBML_DOT__peg_._78

39. ATP:dAMP phosphotransferase (rxn01127_c), EC 2.7.4.11, 2.7.4.3
   ATP + H+ + dAMP <-> ADP + dADP  (cytosol)
   Genes: 1582__SBML_DOTVSBML_DOT__peg_._2061

40. ATP:dADP phosphotransferase (rxn00839_c), EC 2.7.4.6
   ATP + dADP <-> ADP + dATP  (cytosol)
   Genes: 1582__SBML_DOTVSBML_DOT__peg_._1377

41. 2'-Deoxyadenosine 5'-diphosphate:oxidized-thioredoxin 2'-oxidoreductase (rxn05231_c), EC 1.17.4.1
   ADP + trdrd -> H2O + dADP + trdox  (cytosol)
   Genes: 1582__SBML_DOTVSBML_DOT__peg_._1386 and 1582__SBML_DOTVSBML_DOT__peg_._344 and 1582__SBML_DOTVSBML_DOT__peg_._345

42. ATP:GTP 3'-diphosphotransferase (rxn00303_c), EC 2.7.6.5
   ATP + GTP <-> AMP + 2 H+ + Guanosine 5'-triphosphate,3'-diphosphate  (cytosol)
   Genes: 1582__SBML_DOTVSBML_DOT__peg_._995 or 1582__SBML_DOTVSBML_DOT__peg_._1204

43. ATP diphosphate-lyase (cyclizing; 3',5'-cyclic-AMP-forming) (rxn00065_c), EC 4.6.1.1
   ATP -> PPi + H+ + cAMP  (cytosol)
   Genes: 1582__SBML_DOTVSBML_DOT__peg_._1205 or 1582__SBML_DOTVSBML_DOT__peg_._1205

44. 2',3'-Cyclic AMP 3'-nucleotidohydrolase (rxn02521_c), EC 3.1.4.16
   H2O + 2',3'-Cyclic AMP -> H+ + 3'-AMP  (cytosol)
   Genes: 1582__SBML_DOTVSBML_DOT__peg_._226

45. 2',3'-Cyclic GMP 3'-nucleotidohydrolase (rxn03483_c), EC 3.1.4.16
   H2O + 2',3'-Cyclic GMP -> H+ + Gp  (cytosol)
   Genes: 1582__SBML_DOTVSBML_DOT__peg_._226

46. ATP:adenosine 5'-phosphotransferase (rxn00134_c), EC 2.7.1.20, 2.7.1.74
   ATP + Adenosine <-> ADP + AMP + H+  (cytosol)
   Genes: 1582__SBML_DOTVSBML_DOT__peg_._820

47. 2'-Deoxyguanosine 5'-diphosphate:oxidized-thioredoxin 2'-oxidoreductase (rxn05233_c), EC 1.17.4.1
   GDP + trdrd -> H2O + dGDP + trdox  (cytosol)
   Genes: 1582__SBML_DOTVSBML_DOT__peg_._1386 and 1582__SBML_DOTVSBML_DOT__peg_._344 and 1582__SBML_DOTVSBML_DOT__peg_._345

48. 5-Hydroxyisourate amidohydrolase (rxn04453_c), EC 3.5.2.17
   H2O + 5-Hydroxyisourate -> H+ + 5-Hydroxy-2-oxo-4-ureido-2,5-dihydro-1H-imidazole-5-carboxylate  (cytosol)
   Genes: 1582__SBML_DOTVSBML_DOT__peg_._328

49. rxn04457 (rxn04457_c)
   5-Hydroxy-2-oxo-4-ureido-2,5-dihydro-1H-imidazole-5-carboxylate -> CO2 + (R)-Allantoin  (cytosol)

50. Deoxyadenosine aminohydrolase (rxn01858_c), EC 3.5.4.4
   H2O + H+ + Deoxyadenosine -> NH3 + Deoxyinosine  (cytosol)
   Genes: 1582__SBML_DOTVSBML_DOT__peg_._525

51. Adenosine aminohydrolase (rxn01137_c), EC 3.5.4.4
   H2O + H+ + Adenosine -> NH3 + Inosine  (cytosol)
   Genes: 1582__SBML_DOTVSBML_DOT__peg_._525

52. 2'-Deoxyadenosine 5'-triphosphate:oxydized-thioredoxin 2'-oxidoreductase (rxn05232_c), EC 1.17.4.2
   ATP + trdrd -> H2O + dATP + trdox  (cytosol)
   Genes: 1582__SBML_DOTVSBML_DOT__peg_._1581

Genes: 1582__SBML_DOTVSBML_DOT__peg_._2153, 1582__SBML_DOTVSBML_DOT__peg_._1796, 1582__SBML_DOTVSBML_DOT__peg_._1943, 1582__SBML_DOTVSBML_DOT__peg_._1867, 1582__SBML_DOTVSBML_DOT__peg_._2611, 1582__SBML_DOTVSBML_DOT__peg_._995, 1582__SBML_DOTVSBML_DOT__peg_._1195, 1582__SBML_DOTVSBML_DOT__peg_._2061, 1582__SBML_DOTVSBML_DOT__peg_._1581, 1582__SBML_DOTVSBML_DOT__peg_._78, 1582__SBML_DOTVSBML_DOT__peg_._975, 1582__SBML_DOTVSBML_DOT__peg_._776, 1582__SBML_DOTVSBML_DOT__peg_._2350, 1582__SBML_DOTVSBML_DOT__peg_._1377, 1582__SBML_DOTVSBML_DOT__peg_._1590, 1582__SBML_DOTVSBML_DOT__peg_._897, 1582__SBML_DOTVSBML_DOT__peg_._772, 1582__SBML_DOTVSBML_DOT__peg_._777, 1582__SBML_DOTVSBML_DOT__peg_._2614, 1582__SBML_DOTVSBML_DOT__peg_._779, 1582__SBML_DOTVSBML_DOT__peg_._156, 1582__SBML_DOTVSBML_DOT__peg_._310, 1582__SBML_DOTVSBML_DOT__peg_._780, 1582__SBML_DOTVSBML_DOT__peg_._526, 1582__SBML_DOTVSBML_DOT__peg_._1386, 1582__SBML_DOTVSBML_DOT__peg_._344, 1582__SBML_DOTVSBML_DOT__peg_._345, 1582__SBML_DOTVSBML_DOT__peg_._1204, 1582__SBML_DOTVSBML_DOT__peg_._1205, 1582__SBML_DOTVSBML_DOT__peg_._226, 1582__SBML_DOTVSBML_DOT__peg_._1492, 1582__SBML_DOTVSBML_DOT__peg_._773, 1582__SBML_DOTVSBML_DOT__peg_._774, 1582__SBML_DOTVSBML_DOT__peg_._775, 1582__SBML_DOTVSBML_DOT__peg_._820, 1582__SBML_DOTVSBML_DOT__peg_._328, 1582__SBML_DOTVSBML_DOT__peg_._4, 1582__SBML_DOTVSBML_DOT__peg_._525, 1582__SBML_DOTVSBML_DOT__peg_._778